molybdenum cofactor biosynthesis in an organism or community that the file does not name
Subsystem of Generated by homology with MetaCyc database (JunGeng/Microbiota-D3), a genome-scale metabolic model of an organism or community that the file does not name. It holds 3 reactions and 4 genes.

1. cysteine desulfurase;L-cysteine:[protein cysteine] sulfurtransferase (RXN0-308)
   L-cysteine + -Cys- => L-alanine + C15812  (system)
   Genes: WP_004846410.1 or WP_004848074.1

2. GTP 3',8'-cyclase (RXN-8340), EC 4.1.99.22
   A(H2) + GTP + S-Adenosyl-L-methionine => an oxidized electron carrier + 5'-deoxyadenosine + (8S)-3',8-cyclo-7,8-dihydroguanosine 5'-triphosphate + L-methionine + H+  (system)
   Genes: WP_044998277.1

3. cyclic pyranopterin monophosphate synthase (RXN-17809), EC 4.6.1.17
   (8S)-3',8-cyclo-7,8-dihydroguanosine 5'-triphosphate => diphosphate + cyclic pyranopterin phosphate  (system)
   Genes: WP_004848063.1

Genes: WP_004846410.1, WP_004848074.1, WP_044998277.1, WP_004848063.1